Murein Recycling in an organism or community that the file does not name
Subsystem of lane121s003955_bin.1.s (franciscozorrilla/soil_auxo), a genome-scale metabolic model of an organism or community that the file does not name. It holds 19 reactions and 11 genes.
The model file names no subsystems; reactions are grouped by the subsystem or pathway that their identifiers have in BiGG, VMH, KEGG or MetaCyc, so a group may be only a fragment of its pathway.

- H2O + Three disacharide linked murein units (tetrapeptide crosslinked tetrapeptide (A2pm->D-ala) & tetrapeptide corsslinked tetrapeptide (A2pm->D-ala)) (middle of chain) -> Three disacharide linked murein units (tetrapeptide crosslinked tetrapeptide (A2pm->D-ala), one uncrosslinked tetrapaptide) (middle of chain) in the periplasm. Murein D,D-endopeptidase (murein4px4px4p) (periplasm), encoded by NODE_18_length_91237_cov_144_388021_26.
- Three disacharide linked murein units (tetrapeptide crosslinked tetrapeptide (A2pm->D-ala), one uncrosslinked tetrapaptide) (middle of chain) -> N-Acetyl-D-glucosamine(anhydrous)N-Acetylmuramyl-tetrapeptide + Two disacharide linked murein units, tetrapeptide corsslinked tetrapeptide (A2pm->D-ala) (middle of chain) in the periplasm. Murein lytic transglycosylase (murein4px4p4p) (periplasm), no gene assigned.
- N-Acetyl-D-glucosamine(anhydrous)N-Acetylmuramyl-tetrapeptide + H2O -> L-alanine-D-glutamate-meso-2,6-diaminoheptanedioate-D-alanine + N-Acetyl-D-glucosamine(anhydrous)N-Acetylmuramic acid in the periplasm. N-Acetyl-D-glucosamine(anhydrous)N-Acetylmuramyl-tetrapeptide amidase (periplasm), encoded by NODE_4_length_301172_cov_102_433996_159.
- L-alanine-D-glutamate-meso-2,6-diaminoheptanedioate-D-alanine [periplasm] + ATP [cytosol] + H2O [cytosol] -> L-alanine-D-glutamate-meso-2,6-diaminoheptanedioate-D-alanine [cytosol] + ADP [cytosol] + H+ [cytosol] + Phosphate [cytosol]. Tetrapeptide (LalaDgluMdapDala) transport via ABC system (periplasm), encoded by (NODE_11_length_146734_cov_124_622391_86 and NODE_1_length_615203_cov_120_834644_387 and NODE_1_length_615203_cov_120_834644_388 and NODE_1_length_615203_cov_120_834644_389) or (NODE_11_length_146734_cov_124_622391_87 and NODE_1_length_615203_cov_120_834644_387 and NODE_1_length_615203_cov_120_834644_388 and NODE_1_length_615203_cov_120_834644_389) or (NODE_11_length_146734_cov_124_622391_86 and NODE_11_length_146734_cov_124_622391_87 and NODE_1_length_615203_cov_120_834644_387 and NODE_1_length_615203_cov_120_834644_388 and NODE_1_length_615203_cov_120_834644_389).
- L-alanine-D-glutamate-meso-2,6-diaminoheptanedioate-D-alanine + H2O -> L-alanine-D-glutamate-meso-2,6-diaminoheptanedioate + D-Alanine in the cytosol. Tetrapeptide L,D-carboxypeptidase, no gene assigned.
- L-alanine-D-glutamate-meso-2,6-diaminoheptanedioate + ATP + UDP-N-acetylmuramate -> ADP + H+ + Phosphate + UDP-N-acetylmuramoyl-L-alanyl-D-gamma-glutamyl-meso-2,6-diaminopimelate in the cytosol. UDP-N-acetylmuramate:L-alanyl-gamma-D-glutamyl-meso-diaminopimelate ligase, no gene assigned.
- H2O + Two disacharide linked murein units, tetrapeptide corsslinked tetrapeptide (A2pm->D-ala) (middle of chain) -> Two linked disacharide tetrapeptide murein units (uncrosslinked, middle of chain) in the periplasm. Murein D,D-endopeptidase (murein4px4p) (periplasm), encoded by NODE_18_length_91237_cov_144_388021_26.
- Two linked disacharide tetrapeptide murein units (uncrosslinked, middle of chain) -> 2 N-Acetyl-D-glucosamine(anhydrous)N-Acetylmuramyl-tetrapeptide in the periplasm. Murein lytic transglycosylase (murein4p4p) (periplasm), no gene assigned.
- H2O + Two disacharide linked murein units, tripeptide crosslinked tripeptide (A2pm->A2pm) (middle of chain) -> Two linked disacharide tripeptide murein units (uncrosslinked, middle of chain) in the periplasm. Murein L,D-endopeptidase (murein3px3p) (periplasm), encoded by NODE_16_length_108150_cov_165_455239_67 or NODE_6_length_243543_cov_150_669621_205.
- Two linked disacharide tripeptide murein units (uncrosslinked, middle of chain) -> 2 N-Acetyl-D-glucosamine(anhydrous)N-Acetylmuramyl-tripeptide in the periplasm. Murein lytic transglycosylase (murein3p3p) (periplasm), no gene assigned.
- N-Acetyl-D-glucosamine(anhydrous)N-Acetylmuramyl-tripeptide + H2O -> L-alanine-D-glutamate-meso-2,6-diaminoheptanedioate + N-Acetyl-D-glucosamine(anhydrous)N-Acetylmuramic acid in the periplasm. N-Acetyl-D-glucosamine(anhydrous)N-Acetylmuramyl-tripeptide amidase (periplasm), encoded by NODE_4_length_301172_cov_102_433996_159.
- L-alanine-D-glutamate-meso-2,6-diaminoheptanedioate [periplasm] + ATP [cytosol] + H2O [cytosol] -> L-alanine-D-glutamate-meso-2,6-diaminoheptanedioate [cytosol] + ADP [cytosol] + H+ [cytosol] + Phosphate [cytosol]. Tripeptide (LalaDgluMdap) transport via ABC system (periplasm), encoded by (NODE_1_length_615203_cov_120_834644_387 and NODE_1_length_615203_cov_120_834644_388 and NODE_1_length_615203_cov_120_834644_389) or (NODE_11_length_146734_cov_124_622391_87 and NODE_1_length_615203_cov_120_834644_387 and NODE_1_length_615203_cov_120_834644_388 and NODE_1_length_615203_cov_120_834644_389).
- N-Acetyl-D-glucosamine(anhydrous)N-Acetylmuramyl-tripeptide [periplasm] + H+ [periplasm] -> N-Acetyl-D-glucosamine(anhydrous)N-Acetylmuramyl-tripeptide [cytosol] + H+ [cytosol]. GlcNAc-anhMurNAc tripeptide transport in via proton symport (periplasm), no gene assigned.
- N-Acetyl-D-glucosamine(anhydrous)N-Acetylmuramyl-tripeptide + H2O -> L-alanine-D-glutamate-meso-2,6-diaminoheptanedioate + N-Acetyl-D-glucosamine(anhydrous)N-Acetylmuramic acid in the cytosol. N-Acetyl-D-glucosamine(anhydrous)N-Acetylmuramyl-tripeptide amidase, encoded by NODE_4_length_301172_cov_102_433996_159.
- N-Acetyl-D-glucosamine(anhydrous)N-Acetylmuramic acid + H2O -> N-Acetyl-D-glucosamine + 1,6-anhydrous-N-Acetylmuramate in the cytosol. N-Acetyl-D-glucosamine(anhydrous)N-Acetylmuramyl beta -1,4-N-acetylglucosaminidase, encoded by NODE_17_length_103321_cov_99_623232_25.
- N-Acetyl-D-glucosamine + ATP -> N-Acetyl-D-glucosamine 6-phosphate + ADP + H+ in the cytosol. N-acetylglucosamine kinase (EC 2.7.1.59), no gene assigned.
- 1,6-anhydrous-N-Acetylmuramate + ATP + H2O -> N-acetylmuramate 6-phosphate + ADP + H+ in the cytosol. 1,6-anhydrous-N-Acetylmuramate kinase, encoded by NODE_3_length_307176_cov_123_262818_204.
- N-Acetyl-D-glucosamine(anhydrous)N-Acetylmuramyl-tripeptide + H2O -> N-Acetyl-D-glucosamine + 1,6-anhydrous-N-Acetylmuramyl-tripeptide in the cytosol. N-Acetyl-D-glucosamine(anhydrous)N-Acetylmuramyl-tripeptide beta -1,4-N-acetylglucosaminidase, encoded by NODE_17_length_103321_cov_99_623232_25.
- 1,6-anhydrous-N-Acetylmuramyl-tripeptide + H2O -> L-alanine-D-glutamate-meso-2,6-diaminoheptanedioate + 1,6-anhydrous-N-Acetylmuramate in the cytosol. Anhydrous-N-Acetylmuramyl-tripeptide amidase, encoded by NODE_4_length_301172_cov_102_433996_159.

Genes: NODE_1_length_615203_cov_120_834644_387, NODE_1_length_615203_cov_120_834644_388, NODE_1_length_615203_cov_120_834644_389, NODE_11_length_146734_cov_124_622391_87, NODE_11_length_146734_cov_124_622391_86, NODE_4_length_301172_cov_102_433996_159, NODE_17_length_103321_cov_99_623232_25, NODE_3_length_307176_cov_123_262818_204, NODE_18_length_91237_cov_144_388021_26, NODE_16_length_108150_cov_165_455239_67, NODE_6_length_243543_cov_150_669621_205